Path2Models BMID000000141568: Zeatin biosynthesis
Organism: Gluconacetobacter diazotrophicus (strain ATCC 49037 / DSM 5601 / PAl5)
1 reaction and 1 gene.
The model assigns no subsystems; reactions are grouped by the KEGG pathway of their KEGG reaction, so a group may be only a fragment of its pathway. Arrows are two-way because the pipeline did not curate directions.

- Dimethylallyl diphosphate + polynucleotide <=> diphosphate(3-) + tRNA containing 6-isopentenyladenosine in the intracellular. delta2-isopentenyl-diphosphate:tRNA isopentenyltransferase (EC 2.5.1.75, 2.5.1.8), encoded by GDI_0021.